Organism: Homo sapiens

Associated metabolites
PC(18:4(6Z,9Z,12Z,15Z)/20:4(7E,9E,11Z,13E)-3OH(5S,6R,15S)); PC(18:4(6Z,9Z,12Z,15Z)/20:4(8Z,11Z,14Z,17Z)-2OH(5S,6R)); PC(18:4(6Z,9Z,12Z,15Z)/20:5(5Z,8Z,10E,14Z,17Z)-OH(12)); PC(18:4(6Z,9Z,12Z,15Z)/20:5(5Z,8Z,11Z,14Z,16E)-OH(18)); PC(18:4(6Z,9Z,12Z,15Z)/20:5(5Z,8Z,11Z,14Z,16E)-OH(18R)); PC(18:4(6Z,9Z,12Z,15Z)/20:5(6E,8Z,11Z,14Z,17Z)-OH(5)); PC(18:4(6Z,9Z,12Z,15Z)/20:5(7Z,9Z,11E,13E,17Z)-3OH(5,6,15)); PC(18:4(6Z,9Z,12Z,15Z)/22:5(4Z,7Z,10Z,13Z,19Z)-O(16,17)); PC(18:4(6Z,9Z,12Z,15Z)/22:6(4Z,7Z,10Z,12E,16Z,19Z)-OH(14)); PC(18:4(6Z,9Z,12Z,15Z)/22:6(4Z,7Z,10Z,13E,15E,19Z)-OH(17)); PC(18:4(6Z,9Z,12Z,15Z)/22:6(4Z,7Z,11E,13Z,15E,19Z)-2OH(10S,17)); PC(18:4(6Z,9Z,12Z,15Z)/22:6(4Z,8Z,10Z,13Z,16Z,19Z)-OH(7)); PC(18:4(6Z,9Z,12Z,15Z)/22:6(5Z,7Z,10Z,13Z,16Z,19Z)-OH(4)); PC(18:4(6Z,9Z,12Z,15Z)/22:6(5Z,8E,10Z,13Z,15E,19Z)-2OH(7S, 17S)); PC(18:4(6Z,9Z,12Z,15Z)/5-iso PGF2VI); PC(18:4(6Z,9Z,12Z,15Z)/6 keto-PGF1alpha); PC(18:4(6Z,9Z,12Z,15Z)/LTE4); PC(18:4(6Z,9Z,12Z,15Z)/PGD1); PC(18:4(6Z,9Z,12Z,15Z)/PGD2); PC(18:4(6Z,9Z,12Z,15Z)/PGE1); PC(18:4(6Z,9Z,12Z,15Z)/PGE2); PC(18:4(6Z,9Z,12Z,15Z)/PGF1alpha); PC(18:4(6Z,9Z,12Z,15Z)/PGF2alpha); PC(18:4(6Z,9Z,12Z,15Z)/PGJ2); PC(18:4(6Z,9Z,12Z,15Z)/TXB2); PC(20:0/18:1(12Z)-2OH(9,10)); PC(20:0/18:1(12Z)-O(9S,10R)); PC(20:0/18:1(9Z)-O(12,13)); PC(20:0/18:2(10E,12Z)+=O(9)); PC(20:0/18:2(9Z,11E)+=O(13)); PC(20:0/18:3(10,12,15)-OH(9)); PC(20:0/18:3(9,11,15)-OH(13)); PC(20:0/20:3(5Z,11Z,14Z)-O(8,9)); PC(20:0/20:3(5Z,8Z,11Z)-O(14R,15S)); PC(20:0/20:3(5Z,8Z,14Z)-O(11S,12R)); PC(20:0/20:3(6,8,11)-OH(5)); PC(20:0/20:3(8Z,11Z,14Z)-2OH(5,6)); PC(20:0/20:3(8Z,11Z,14Z)-O(5,6)); PC(20:0/20:4(5E,8Z,12Z,14Z)-OH(11R)); PC(20:0/20:4(5Z,7E,11Z,14Z)-OH(9)); PC(20:0/20:4(5Z,8Z,10E,14Z)-OH(12S)); PC(20:0/20:4(5Z,8Z,11Z,13E)+=O(15)); PC(20:0/20:4(5Z,8Z,11Z,13E)-OH(15S)); PC(20:0/20:4(5Z,8Z,11Z,14Z)-OH(16R)); PC(20:0/20:4(5Z,8Z,11Z,14Z)-OH(17)); PC(20:0/20:4(5Z,8Z,11Z,14Z)-OH(18R)); PC(20:0/20:4(5Z,8Z,11Z,14Z)-OH(19S)); PC(20:0/20:4(5Z,8Z,11Z,14Z)-OH(20)); PC(20:0/20:4(6E,8Z,11Z,13E)-2OH(5S,15S)); PC(20:0/20:4(6E,8Z,11Z,14Z)+=O(5)); PC(20:0/20:4(6E,8Z,11Z,14Z)-OH(5S)); PC(20:0/20:4(6Z,8E,10E,14Z)-2OH(5S,12R)); PC(20:0/20:4(7E,9E,11Z,13E)-3OH(5S,6R,15S)); PC(20:0/20:4(8Z,11Z,14Z,17Z)-2OH(5S,6R)); PC(20:0/20:5(5Z,8Z,10E,14Z,17Z)-OH(12)); PC(20:0/20:5(5Z,8Z,11Z,14Z,16E)-OH(18)); PC(20:0/20:5(5Z,8Z,11Z,14Z,16E)-OH(18R)); PC(20:0/20:5(6E,8Z,11Z,14Z,17Z)-OH(5)); PC(20:0/20:5(7Z,9Z,11E,13E,17Z)-3OH(5,6,15)); PC(20:0/22:5(4Z,7Z,10Z,13Z,19Z)-O(16,17)); PC(20:0/22:6(4Z,7Z,10Z,12E,16Z,19Z)-OH(14)); PC(20:0/22:6(4Z,7Z,10Z,13E,15E,19Z)-OH(17)); PC(20:0/22:6(4Z,7Z,11E,13Z,15E,19Z)-2OH(10S,17)); PC(20:0/22:6(4Z,8Z,10Z,13Z,16Z,19Z)-OH(7)); PC(20:0/22:6(5Z,7Z,10Z,13Z,16Z,19Z)-OH(4)); PC(20:0/22:6(5Z,8E,10Z,13Z,15E,19Z)-2OH(7S, 17S)); PC(20:0/5-iso PGF2VI); PC(20:0/6 keto-PGF1alpha); PC(20:0/LTE4); PC(20:0/PGD1); PC(20:0/PGD2); PC(20:0/PGE1); PC(20:0/PGE2); PC(20:0/PGF1alpha); PC(20:0/PGF2alpha); PC(20:0/PGJ2); PC(20:0/TXB2); PC(20:1(11Z)/18:1(12Z)-2OH(9,10)); PC(20:1(11Z)/18:1(12Z)-O(9S,10R)); PC(20:1(11Z)/18:1(9Z)-O(12,13)); PC(20:1(11Z)/18:2(10E,12Z)+=O(9)); PC(20:1(11Z)/18:2(9Z,11E)+=O(13)); PC(20:1(11Z)/18:3(10,12,15)-OH(9)); PC(20:1(11Z)/18:3(9,11,15)-OH(13)); PC(20:1(11Z)/20:3(5Z,11Z,14Z)-O(8,9)); PC(20:1(11Z)/20:3(5Z,8Z,11Z)-O(14R,15S)); PC(20:1(11Z)/20:3(5Z,8Z,14Z)-O(11S,12R)); PC(20:1(11Z)/20:3(6,8,11)-OH(5)); PC(20:1(11Z)/20:3(8Z,11Z,14Z)-2OH(5,6)); PC(20:1(11Z)/20:3(8Z,11Z,14Z)-O(5,6)); PC(20:1(11Z)/20:4(5E,8Z,12Z,14Z)-OH(11R)); PC(20:1(11Z)/20:4(5Z,7E,11Z,14Z)-OH(9)); PC(20:1(11Z)/20:4(5Z,8Z,10E,14Z)-OH(12S)); PC(20:1(11Z)/20:4(5Z,8Z,11Z,13E)+=O(15)); PC(20:1(11Z)/20:4(5Z,8Z,11Z,13E)-OH(15S)); PC(20:1(11Z)/20:4(5Z,8Z,11Z,14Z)-OH(16R)); PC(20:1(11Z)/20:4(5Z,8Z,11Z,14Z)-OH(17)); PC(20:1(11Z)/20:4(5Z,8Z,11Z,14Z)-OH(18R)); PC(20:1(11Z)/20:4(5Z,8Z,11Z,14Z)-OH(19S)); PC(20:1(11Z)/20:4(5Z,8Z,11Z,14Z)-OH(20)); PC(20:1(11Z)/20:4(6E,8Z,11Z,13E)-2OH(5S,15S)); PC(20:1(11Z)/20:4(6E,8Z,11Z,14Z)+=O(5)); PC(20:1(11Z)/20:4(6E,8Z,11Z,14Z)-OH(5S)); PC(20:1(11Z)/20:4(6Z,8E,10E,14Z)-2OH(5S,12R)); PC(20:1(11Z)/20:4(7E,9E,11Z,13E)-3OH(5S,6R,15S)); PC(20:1(11Z)/20:4(8Z,11Z,14Z,17Z)-2OH(5S,6R)); PC(20:1(11Z)/20:5(5Z,8Z,10E,14Z,17Z)-OH(12)); PC(20:1(11Z)/20:5(5Z,8Z,11Z,14Z,16E)-OH(18)); PC(20:1(11Z)/20:5(5Z,8Z,11Z,14Z,16E)-OH(18R)); PC(20:1(11Z)/20:5(6E,8Z,11Z,14Z,17Z)-OH(5)); PC(20:1(11Z)/20:5(7Z,9Z,11E,13E,17Z)-3OH(5,6,15)); PC(20:1(11Z)/22:5(4Z,7Z,10Z,13Z,19Z)-O(16,17)); PC(20:1(11Z)/22:6(4Z,7Z,10Z,12E,16Z,19Z)-OH(14)); PC(20:1(11Z)/22:6(4Z,7Z,10Z,13E,15E,19Z)-OH(17)); PC(20:1(11Z)/22:6(4Z,7Z,11E,13Z,15E,19Z)-2OH(10S,17)); PC(20:1(11Z)/22:6(4Z,8Z,10Z,13Z,16Z,19Z)-OH(7)); PC(20:1(11Z)/22:6(5Z,7Z,10Z,13Z,16Z,19Z)-OH(4)); PC(20:1(11Z)/22:6(5Z,8E,10Z,13Z,15E,19Z)-2OH(7S, 17S)); PC(20:1(11Z)/5-iso PGF2VI); PC(20:1(11Z)/6 keto-PGF1alpha); PC(20:1(11Z)/LTE4); PC(20:1(11Z)/PGD1); PC(20:1(11Z)/PGD2); PC(20:1(11Z)/PGE1); PC(20:1(11Z)/PGE2); PC(20:1(11Z)/PGF1alpha); PC(20:1(11Z)/PGF2alpha); PC(20:1(11Z)/PGJ2); PC(20:1(11Z)/TXB2); PC(20:2(11Z,14Z)/18:1(12Z)-2OH(9,10)); PC(20:2(11Z,14Z)/18:1(12Z)-O(9S,10R)); PC(20:2(11Z,14Z)/18:1(9Z)-O(12,13)); PC(20:2(11Z,14Z)/18:2(10E,12Z)+=O(9)); PC(20:2(11Z,14Z)/18:2(9Z,11E)+=O(13)); PC(20:2(11Z,14Z)/18:3(10,12,15)-OH(9)); PC(20:2(11Z,14Z)/18:3(9,11,15)-OH(13)); PC(20:2(11Z,14Z)/20:3(5Z,11Z,14Z)-O(8,9)); PC(20:2(11Z,14Z)/20:3(5Z,8Z,11Z)-O(14R,15S)); PC(20:2(11Z,14Z)/20:3(5Z,8Z,14Z)-O(11S,12R)); PC(20:2(11Z,14Z)/20:3(6,8,11)-OH(5)); PC(20:2(11Z,14Z)/20:3(8Z,11Z,14Z)-2OH(5,6)); PC(20:2(11Z,14Z)/20:3(8Z,11Z,14Z)-O(5,6)); PC(20:2(11Z,14Z)/20:4(5E,8Z,12Z,14Z)-OH(11R)); PC(20:2(11Z,14Z)/20:4(5Z,7E,11Z,14Z)-OH(9)); PC(20:2(11Z,14Z)/20:4(5Z,8Z,10E,14Z)-OH(12S)); PC(20:2(11Z,14Z)/20:4(5Z,8Z,11Z,13E)+=O(15)); PC(20:2(11Z,14Z)/20:4(5Z,8Z,11Z,13E)-OH(15S)); PC(20:2(11Z,14Z)/20:4(5Z,8Z,11Z,14Z)-OH(16R)); PC(20:2(11Z,14Z)/20:4(5Z,8Z,11Z,14Z)-OH(17)); PC(20:2(11Z,14Z)/20:4(5Z,8Z,11Z,14Z)-OH(18R)); PC(20:2(11Z,14Z)/20:4(5Z,8Z,11Z,14Z)-OH(19S)); PC(20:2(11Z,14Z)/20:4(5Z,8Z,11Z,14Z)-OH(20)); PC(20:2(11Z,14Z)/20:4(6E,8Z,11Z,13E)-2OH(5S,15S)); PC(20:2(11Z,14Z)/20:4(6E,8Z,11Z,14Z)+=O(5)); PC(20:2(11Z,14Z)/20:4(6E,8Z,11Z,14Z)-OH(5S)); PC(20:2(11Z,14Z)/20:4(6Z,8E,10E,14Z)-2OH(5S,12R)); PC(20:2(11Z,14Z)/20:4(7E,9E,11Z,13E)-3OH(5S,6R,15S)); PC(20:2(11Z,14Z)/20:4(8Z,11Z,14Z,17Z)-2OH(5S,6R)); PC(20:2(11Z,14Z)/20:5(5Z,8Z,10E,14Z,17Z)-OH(12)); PC(20:2(11Z,14Z)/20:5(5Z,8Z,11Z,14Z,16E)-OH(18)); PC(20:2(11Z,14Z)/20:5(5Z,8Z,11Z,14Z,16E)-OH(18R)); PC(20:2(11Z,14Z)/20:5(6E,8Z,11Z,14Z,17Z)-OH(5)); PC(20:2(11Z,14Z)/20:5(7Z,9Z,11E,13E,17Z)-3OH(5,6,15)); PC(20:2(11Z,14Z)/22:5(4Z,7Z,10Z,13Z,19Z)-O(16,17)); PC(20:2(11Z,14Z)/22:6(4Z,7Z,10Z,12E,16Z,19Z)-OH(14)); PC(20:2(11Z,14Z)/22:6(4Z,7Z,10Z,13E,15E,19Z)-OH(17)); PC(20:2(11Z,14Z)/22:6(4Z,7Z,11E,13Z,15E,19Z)-2OH(10S,17)); PC(20:2(11Z,14Z)/22:6(4Z,8Z,10Z,13Z,16Z,19Z)-OH(7)); PC(20:2(11Z,14Z)/22:6(5Z,7Z,10Z,13Z,16Z,19Z)-OH(4)); PC(20:2(11Z,14Z)/22:6(5Z,8E,10Z,13Z,15E,19Z)-2OH(7S, 17S)); PC(20:2(11Z,14Z)/5-iso PGF2VI); PC(20:2(11Z,14Z)/6 keto-PGF1alpha); PC(20:2(11Z,14Z)/LTE4); PC(20:2(11Z,14Z)/PGD1); PC(20:2(11Z,14Z)/PGD2); PC(20:2(11Z,14Z)/PGE1); PC(20:2(11Z,14Z)/PGE2); PC(20:2(11Z,14Z)/PGF1alpha); PC(20:2(11Z,14Z)/PGF2alpha); PC(20:2(11Z,14Z)/PGJ2); PC(20:2(11Z,14Z)/TXB2); PC(20:3(5Z,11Z,14Z)-O(8,9)/14:0); PC(20:3(5Z,11Z,14Z)-O(8,9)/14:1(9Z)); PC(20:3(5Z,11Z,14Z)-O(8,9)/15:0); PC(20:3(5Z,11Z,14Z)-O(8,9)/16:0); PC(20:3(5Z,11Z,14Z)-O(8,9)/16:1(9Z)); PC(20:3(5Z,11Z,14Z)-O(8,9)/17:0); PC(20:3(5Z,11Z,14Z)-O(8,9)/18:0); PC(20:3(5Z,11Z,14Z)-O(8,9)/18:1(11Z)); PC(20:3(5Z,11Z,14Z)-O(8,9)/18:1(9Z)); PC(20:3(5Z,11Z,14Z)-O(8,9)/18:2(9Z,12Z)); PC(20:3(5Z,11Z,14Z)-O(8,9)/18:3(6Z,9Z,12Z)); PC(20:3(5Z,11Z,14Z)-O(8,9)/18:3(9Z,12Z,15Z)); PC(20:3(5Z,11Z,14Z)-O(8,9)/18:4(6Z,9Z,12Z,15Z)); PC(20:3(5Z,11Z,14Z)-O(8,9)/20:0); PC(20:3(5Z,11Z,14Z)-O(8,9)/20:1(11Z)); PC(20:3(5Z,11Z,14Z)-O(8,9)/20:2(11Z,14Z)); PC(20:3(5Z,11Z,14Z)-O(8,9)/20:3(8Z,11Z,14Z)); PC(20:3(5Z,11Z,14Z)-O(8,9)/20:4(5Z,8Z,11Z,14Z)); PC(20:3(5Z,11Z,14Z)-O(8,9)/20:4(8Z,11Z,14Z,17Z)); PC(20:3(5Z,11Z,14Z)-O(8,9)/20:5(5Z,8Z,11Z,14Z,17Z)); PC(20:3(5Z,11Z,14Z)-O(8,9)/22:0); PC(20:3(5Z,11Z,14Z)-O(8,9)/22:1(13Z)); PC(20:3(5Z,11Z,14Z)-O(8,9)/22:2(13Z,16Z)); PC(20:3(5Z,11Z,14Z)-O(8,9)/22:3(10Z,13Z,16Z)); PC(20:3(5Z,11Z,14Z)-O(8,9)/22:4(7Z,10Z,13Z,16Z)); PC(20:3(5Z,11Z,14Z)-O(8,9)/22:5(4Z,7Z,10Z,13Z,16Z)); PC(20:3(5Z,11Z,14Z)-O(8,9)/22:5(7Z,10Z,13Z,16Z,19Z)); PC(20:3(5Z,11Z,14Z)-O(8,9)/22:6(4Z,7Z,10Z,13Z,16Z,19Z)); PC(20:3(5Z,11Z,14Z)-O(8,9)/24:0); PC(20:3(5Z,11Z,14Z)-O(8,9)/24:1(15Z)); PC(20:3(5Z,11Z,14Z)-O(8,9)/2:0); PC(20:3(5Z,11Z,14Z)-O(8,9)/DiMe(11,3)); PC(20:3(5Z,11Z,14Z)-O(8,9)/DiMe(11,5)); PC(20:3(5Z,11Z,14Z)-O(8,9)/DiMe(13,5)); PC(20:3(5Z,11Z,14Z)-O(8,9)/DiMe(9,3)); PC(20:3(5Z,11Z,14Z)-O(8,9)/DiMe(9,5)); PC(20:3(5Z,11Z,14Z)-O(8,9)/P-16:0); PC(20:3(5Z,11Z,14Z)-O(8,9)/P-18:0); PC(20:3(5Z,11Z,14Z)-O(8,9)/P-18:1(11Z)); PC(20:3(5Z,11Z,14Z)-O(8,9)/P-18:1(9Z)); PC(20:3(5Z,8Z,11Z)-O(14R,15S)/14:0); PC(20:3(5Z,8Z,11Z)-O(14R,15S)/14:1(9Z)); PC(20:3(5Z,8Z,11Z)-O(14R,15S)/15:0); PC(20:3(5Z,8Z,11Z)-O(14R,15S)/16:0); PC(20:3(5Z,8Z,11Z)-O(14R,15S)/16:1(9Z)); PC(20:3(5Z,8Z,11Z)-O(14R,15S)/17:0); PC(20:3(5Z,8Z,11Z)-O(14R,15S)/18:0); PC(20:3(5Z,8Z,11Z)-O(14R,15S)/18:1(11Z)); PC(20:3(5Z,8Z,11Z)-O(14R,15S)/18:1(9Z)); PC(20:3(5Z,8Z,11Z)-O(14R,15S)/18:2(9Z,12Z)); PC(20:3(5Z,8Z,11Z)-O(14R,15S)/18:3(6Z,9Z,12Z)); PC(20:3(5Z,8Z,11Z)-O(14R,15S)/18:3(9Z,12Z,15Z)); PC(20:3(5Z,8Z,11Z)-O(14R,15S)/18:4(6Z,9Z,12Z,15Z)); PC(20:3(5Z,8Z,11Z)-O(14R,15S)/20:0); PC(20:3(5Z,8Z,11Z)-O(14R,15S)/20:1(11Z)); PC(20:3(5Z,8Z,11Z)-O(14R,15S)/20:2(11Z,14Z)); PC(20:3(5Z,8Z,11Z)-O(14R,15S)/20:3(5Z,8Z,11Z)); PC(20:3(5Z,8Z,11Z)-O(14R,15S)/20:3(8Z,11Z,14Z)); PC(20:3(5Z,8Z,11Z)-O(14R,15S)/20:4(5Z,8Z,11Z,14Z)); PC(20:3(5Z,8Z,11Z)-O(14R,15S)/20:4(8Z,11Z,14Z,17Z)); PC(20:3(5Z,8Z,11Z)-O(14R,15S)/20:5(5Z,8Z,11Z,14Z,17Z)); PC(20:3(5Z,8Z,11Z)-O(14R,15S)/22:0); PC(20:3(5Z,8Z,11Z)-O(14R,15S)/22:1(13Z)); PC(20:3(5Z,8Z,11Z)-O(14R,15S)/22:2(13Z,16Z)); PC(20:3(5Z,8Z,11Z)-O(14R,15S)/22:3(10Z,13Z,16Z)); PC(20:3(5Z,8Z,11Z)-O(14R,15S)/22:4(7Z,10Z,13Z,16Z)); PC(20:3(5Z,8Z,11Z)-O(14R,15S)/22:5(4Z,7Z,10Z,13Z,16Z)); PC(20:3(5Z,8Z,11Z)-O(14R,15S)/22:5(7Z,10Z,13Z,16Z,19Z)); PC(20:3(5Z,8Z,11Z)-O(14R,15S)/22:6(4Z,7Z,10Z,13Z,16Z,19Z)); PC(20:3(5Z,8Z,11Z)-O(14R,15S)/24:0); PC(20:3(5Z,8Z,11Z)-O(14R,15S)/24:1(15Z)); PC(20:3(5Z,8Z,11Z)-O(14R,15S)/2:0); PC(20:3(5Z,8Z,11Z)-O(14R,15S)/DiMe(11,3)); PC(20:3(5Z,8Z,11Z)-O(14R,15S)/DiMe(11,5)); PC(20:3(5Z,8Z,11Z)-O(14R,15S)/DiMe(13,5)); PC(20:3(5Z,8Z,11Z)-O(14R,15S)/DiMe(9,3)); PC(20:3(5Z,8Z,11Z)-O(14R,15S)/DiMe(9,5)); PC(20:3(5Z,8Z,11Z)-O(14R,15S)/P-16:0); PC(20:3(5Z,8Z,11Z)-O(14R,15S)/P-18:0); PC(20:3(5Z,8Z,11Z)-O(14R,15S)/P-18:1(11Z)); PC(20:3(5Z,8Z,11Z)-O(14R,15S)/P-18:1(9Z)); PC(20:3(5Z,8Z,11Z)/18:1(12Z)-2OH(9,10)); PC(20:3(5Z,8Z,11Z)/18:1(12Z)-O(9S,10R)); PC(20:3(5Z,8Z,11Z)/18:1(9Z)-O(12,13)); PC(20:3(5Z,8Z,11Z)/18:2(10E,12Z)+=O(9)); PC(20:3(5Z,8Z,11Z)/18:2(9Z,11E)+=O(13)); PC(20:3(5Z,8Z,11Z)/18:3(10,12,15)-OH(9)); PC(20:3(5Z,8Z,11Z)/18:3(9,11,15)-OH(13)); PC(20:3(5Z,8Z,11Z)/20:3(5Z,11Z,14Z)-O(8,9)); PC(20:3(5Z,8Z,11Z)/20:3(5Z,8Z,11Z)-O(14R,15S)); PC(20:3(5Z,8Z,11Z)/20:3(5Z,8Z,14Z)-O(11S,12R)); PC(20:3(5Z,8Z,11Z)/20:3(6,8,11)-OH(5)); PC(20:3(5Z,8Z,11Z)/20:3(8Z,11Z,14Z)-2OH(5,6)); PC(20:3(5Z,8Z,11Z)/20:3(8Z,11Z,14Z)-O(5,6)); PC(20:3(5Z,8Z,11Z)/20:4(5E,8Z,12Z,14Z)-OH(11R)); PC(20:3(5Z,8Z,11Z)/20:4(5Z,7E,11Z,14Z)-OH(9)); PC(20:3(5Z,8Z,11Z)/20:4(5Z,8Z,10E,14Z)-OH(12S)); PC(20:3(5Z,8Z,11Z)/20:4(5Z,8Z,11Z,13E)+=O(15)); PC(20:3(5Z,8Z,11Z)/20:4(5Z,8Z,11Z,13E)-OH(15S)); PC(20:3(5Z,8Z,11Z)/20:4(5Z,8Z,11Z,14Z)-OH(16R)); PC(20:3(5Z,8Z,11Z)/20:4(5Z,8Z,11Z,14Z)-OH(17)); PC(20:3(5Z,8Z,11Z)/20:4(5Z,8Z,11Z,14Z)-OH(18R)); PC(20:3(5Z,8Z,11Z)/20:4(5Z,8Z,11Z,14Z)-OH(19S)); PC(20:3(5Z,8Z,11Z)/20:4(5Z,8Z,11Z,14Z)-OH(20)); PC(20:3(5Z,8Z,11Z)/20:4(6E,8Z,11Z,13E)-2OH(5S,15S)); PC(20:3(5Z,8Z,11Z)/20:4(6E,8Z,11Z,14Z)+=O(5)); PC(20:3(5Z,8Z,11Z)/20:4(6E,8Z,11Z,14Z)-OH(5S)); PC(20:3(5Z,8Z,11Z)/20:4(6Z,8E,10E,14Z)-2OH(5S,12R)); PC(20:3(5Z,8Z,11Z)/20:4(7E,9E,11Z,13E)-3OH(5S,6R,15S)); PC(20:3(5Z,8Z,11Z)/20:4(8Z,11Z,14Z,17Z)-2OH(5S,6R)); PC(20:3(5Z,8Z,11Z)/20:5(5Z,8Z,10E,14Z,17Z)-OH(12)); PC(20:3(5Z,8Z,11Z)/20:5(5Z,8Z,11Z,14Z,16E)-OH(18)); PC(20:3(5Z,8Z,11Z)/20:5(5Z,8Z,11Z,14Z,16E)-OH(18R)); PC(20:3(5Z,8Z,11Z)/20:5(6E,8Z,11Z,14Z,17Z)-OH(5)); PC(20:3(5Z,8Z,11Z)/20:5(7Z,9Z,11E,13E,17Z)-3OH(5,6,15)); PC(20:3(5Z,8Z,11Z)/22:5(4Z,7Z,10Z,13Z,19Z)-O(16,17)); PC(20:3(5Z,8Z,11Z)/22:6(4Z,7Z,10Z,12E,16Z,19Z)-OH(14)); PC(20:3(5Z,8Z,11Z)/22:6(4Z,7Z,10Z,13E,15E,19Z)-OH(17)); PC(20:3(5Z,8Z,11Z)/22:6(4Z,7Z,11E,13Z,15E,19Z)-2OH(10S,17)); PC(20:3(5Z,8Z,11Z)/22:6(4Z,8Z,10Z,13Z,16Z,19Z)-OH(7)); PC(20:3(5Z,8Z,11Z)/22:6(5Z,7Z,10Z,13Z,16Z,19Z)-OH(4)); PC(20:3(5Z,8Z,11Z)/22:6(5Z,8E,10Z,13Z,15E,19Z)-2OH(7S, 17S)); PC(20:3(5Z,8Z,11Z)/5-iso PGF2VI); PC(20:3(5Z,8Z,11Z)/6 keto-PGF1alpha); PC(20:3(5Z,8Z,11Z)/LTE4); PC(20:3(5Z,8Z,11Z)/PGD1); PC(20:3(5Z,8Z,11Z)/PGD2); PC(20:3(5Z,8Z,11Z)/PGE1); PC(20:3(5Z,8Z,11Z)/PGE2); PC(20:3(5Z,8Z,11Z)/PGF1alpha); PC(20:3(5Z,8Z,11Z)/PGF2alpha); PC(20:3(5Z,8Z,11Z)/PGJ2); PC(20:3(5Z,8Z,11Z)/TXB2); PC(20:3(5Z,8Z,14Z)-O(11S,12R)/14:0); PC(20:3(5Z,8Z,14Z)-O(11S,12R)/14:1(9Z)); PC(20:3(5Z,8Z,14Z)-O(11S,12R)/15:0); PC(20:3(5Z,8Z,14Z)-O(11S,12R)/16:0); PC(20:3(5Z,8Z,14Z)-O(11S,12R)/16:1(9Z)); PC(20:3(5Z,8Z,14Z)-O(11S,12R)/17:0); PC(20:3(5Z,8Z,14Z)-O(11S,12R)/18:0); PC(20:3(5Z,8Z,14Z)-O(11S,12R)/18:1(11Z)); PC(20:3(5Z,8Z,14Z)-O(11S,12R)/18:1(9Z)); PC(20:3(5Z,8Z,14Z)-O(11S,12R)/18:2(9Z,12Z)); PC(20:3(5Z,8Z,14Z)-O(11S,12R)/18:3(6Z,9Z,12Z)); PC(20:3(5Z,8Z,14Z)-O(11S,12R)/18:3(9Z,12Z,15Z)); PC(20:3(5Z,8Z,14Z)-O(11S,12R)/18:4(6Z,9Z,12Z,15Z)); PC(20:3(5Z,8Z,14Z)-O(11S,12R)/20:0); PC(20:3(5Z,8Z,14Z)-O(11S,12R)/20:1(11Z)); PC(20:3(5Z,8Z,14Z)-O(11S,12R)/20:2(11Z,14Z)); PC(20:3(5Z,8Z,14Z)-O(11S,12R)/20:3(5Z,8Z,11Z)); PC(20:3(5Z,8Z,14Z)-O(11S,12R)/20:3(8Z,11Z,14Z)); PC(20:3(5Z,8Z,14Z)-O(11S,12R)/20:4(5Z,8Z,11Z,14Z)); PC(20:3(5Z,8Z,14Z)-O(11S,12R)/20:4(8Z,11Z,14Z,17Z)); PC(20:3(5Z,8Z,14Z)-O(11S,12R)/20:5(5Z,8Z,11Z,14Z,17Z)); PC(20:3(5Z,8Z,14Z)-O(11S,12R)/22:0); PC(20:3(5Z,8Z,14Z)-O(11S,12R)/22:1(13Z)); PC(20:3(5Z,8Z,14Z)-O(11S,12R)/22:2(13Z,16Z)); PC(20:3(5Z,8Z,14Z)-O(11S,12R)/22:3(10Z,13Z,16Z)); PC(20:3(5Z,8Z,14Z)-O(11S,12R)/22:4(7Z,10Z,13Z,16Z)); PC(20:3(5Z,8Z,14Z)-O(11S,12R)/22:5(4Z,7Z,10Z,13Z,16Z)); PC(20:3(5Z,8Z,14Z)-O(11S,12R)/22:5(7Z,10Z,13Z,16Z,19Z)); PC(20:3(5Z,8Z,14Z)-O(11S,12R)/22:6(4Z,7Z,10Z,13Z,16Z,19Z)); PC(20:3(5Z,8Z,14Z)-O(11S,12R)/24:0); PC(20:3(5Z,8Z,14Z)-O(11S,12R)/24:1(15Z)); PC(20:3(5Z,8Z,14Z)-O(11S,12R)/2:0); PC(20:3(5Z,8Z,14Z)-O(11S,12R)/DiMe(11,3)); PC(20:3(5Z,8Z,14Z)-O(11S,12R)/DiMe(11,5)); PC(20:3(5Z,8Z,14Z)-O(11S,12R)/DiMe(13,5)); PC(20:3(5Z,8Z,14Z)-O(11S,12R)/DiMe(9,3)); PC(20:3(5Z,8Z,14Z)-O(11S,12R)/DiMe(9,5)); PC(20:3(5Z,8Z,14Z)-O(11S,12R)/P-16:0); PC(20:3(5Z,8Z,14Z)-O(11S,12R)/P-18:0); PC(20:3(5Z,8Z,14Z)-O(11S,12R)/P-18:1(11Z)); PC(20:3(5Z,8Z,14Z)-O(11S,12R)/P-18:1(9Z)); PC(20:3(6,8,11)-OH(5)/14:0); PC(20:3(6,8,11)-OH(5)/14:1(9Z)); PC(20:3(6,8,11)-OH(5)/15:0); PC(20:3(6,8,11)-OH(5)/16:0); PC(20:3(6,8,11)-OH(5)/16:1(9Z)); PC(20:3(6,8,11)-OH(5)/17:0); PC(20:3(6,8,11)-OH(5)/18:0); PC(20:3(6,8,11)-OH(5)/18:1(11Z)); PC(20:3(6,8,11)-OH(5)/18:1(9Z)); PC(20:3(6,8,11)-OH(5)/18:2(9Z,12Z)); PC(20:3(6,8,11)-OH(5)/18:3(6Z,9Z,12Z)); PC(20:3(6,8,11)-OH(5)/18:3(9Z,12Z,15Z)); PC(20:3(6,8,11)-OH(5)/18:4(6Z,9Z,12Z,15Z)); PC(20:3(6,8,11)-OH(5)/20:0); PC(20:3(6,8,11)-OH(5)/20:1(11Z)); PC(20:3(6,8,11)-OH(5)/20:2(11Z,14Z)); PC(20:3(6,8,11)-OH(5)/20:3(5Z,8Z,11Z)); PC(20:3(6,8,11)-OH(5)/20:3(8Z,11Z,14Z)); PC(20:3(6,8,11)-OH(5)/20:4(5Z,8Z,11Z,14Z)); PC(20:3(6,8,11)-OH(5)/20:4(8Z,11Z,14Z,17Z)); PC(20:3(6,8,11)-OH(5)/20:5(5Z,8Z,11Z,14Z,17Z)); PC(20:3(6,8,11)-OH(5)/22:0); PC(20:3(6,8,11)-OH(5)/22:1(13Z)); PC(20:3(6,8,11)-OH(5)/22:2(13Z,16Z)); PC(20:3(6,8,11)-OH(5)/22:3(10Z,13Z,16Z)); PC(20:3(6,8,11)-OH(5)/22:4(7Z,10Z,13Z,16Z)); PC(20:3(6,8,11)-OH(5)/22:5(4Z,7Z,10Z,13Z,16Z)); PC(20:3(6,8,11)-OH(5)/22:5(7Z,10Z,13Z,16Z,19Z)); PC(20:3(6,8,11)-OH(5)/22:6(4Z,7Z,10Z,13Z,16Z,19Z)); PC(20:3(6,8,11)-OH(5)/24:0); PC(20:3(6,8,11)-OH(5)/24:1(15Z)); PC(20:3(6,8,11)-OH(5)/2:0); PC(20:3(6,8,11)-OH(5)/DiMe(11,3)); PC(20:3(6,8,11)-OH(5)/DiMe(11,5)); PC(20:3(6,8,11)-OH(5)/DiMe(13,5)); PC(20:3(6,8,11)-OH(5)/DiMe(9,3)); PC(20:3(6,8,11)-OH(5)/DiMe(9,5)); PC(20:3(6,8,11)-OH(5)/P-16:0); PC(20:3(6,8,11)-OH(5)/P-18:0); PC(20:3(6,8,11)-OH(5)/P-18:1(11Z)); PC(20:3(6,8,11)-OH(5)/P-18:1(9Z)); PC(20:3(8Z,11Z,14Z)-2OH(5,6)/14:0); PC(20:3(8Z,11Z,14Z)-2OH(5,6)/14:1(9Z)); PC(20:3(8Z,11Z,14Z)-2OH(5,6)/15:0); PC(20:3(8Z,11Z,14Z)-2OH(5,6)/16:0); PC(20:3(8Z,11Z,14Z)-2OH(5,6)/16:1(9Z)); PC(20:3(8Z,11Z,14Z)-2OH(5,6)/17:0); PC(20:3(8Z,11Z,14Z)-2OH(5,6)/18:0); PC(20:3(8Z,11Z,14Z)-2OH(5,6)/18:1(11Z)); PC(20:3(8Z,11Z,14Z)-2OH(5,6)/18:1(9Z)); PC(20:3(8Z,11Z,14Z)-2OH(5,6)/18:2(9Z,12Z)); PC(20:3(8Z,11Z,14Z)-2OH(5,6)/18:3(6Z,9Z,12Z)); PC(20:3(8Z,11Z,14Z)-2OH(5,6)/18:3(9Z,12Z,15Z)); PC(20:3(8Z,11Z,14Z)-2OH(5,6)/18:4(6Z,9Z,12Z,15Z)); PC(20:3(8Z,11Z,14Z)-2OH(5,6)/20:0); PC(20:3(8Z,11Z,14Z)-2OH(5,6)/20:1(11Z)); PC(20:3(8Z,11Z,14Z)-2OH(5,6)/20:2(11Z,14Z)); PC(20:3(8Z,11Z,14Z)-2OH(5,6)/20:3(5Z,8Z,11Z)); PC(20:3(8Z,11Z,14Z)-2OH(5,6)/20:3(8Z,11Z,14Z)); PC(20:3(8Z,11Z,14Z)-2OH(5,6)/20:4(5Z,8Z,11Z,14Z)); PC(20:3(8Z,11Z,14Z)-2OH(5,6)/20:4(8Z,11Z,14Z,17Z)); PC(20:3(8Z,11Z,14Z)-2OH(5,6)/20:5(5Z,8Z,11Z,14Z,17Z)); PC(20:3(8Z,11Z,14Z)-2OH(5,6)/22:0); PC(20:3(8Z,11Z,14Z)-2OH(5,6)/22:1(13Z)); PC(20:3(8Z,11Z,14Z)-2OH(5,6)/22:2(13Z,16Z)); PC(20:3(8Z,11Z,14Z)-2OH(5,6)/22:3(10Z,13Z,16Z)); PC(20:3(8Z,11Z,14Z)-2OH(5,6)/22:4(7Z,10Z,13Z,16Z)); PC(20:3(8Z,11Z,14Z)-2OH(5,6)/22:5(4Z,7Z,10Z,13Z,16Z)); PC(20:3(8Z,11Z,14Z)-2OH(5,6)/22:5(7Z,10Z,13Z,16Z,19Z)); PC(20:3(8Z,11Z,14Z)-2OH(5,6)/22:6(4Z,7Z,10Z,13Z,16Z,19Z)); PC(20:3(8Z,11Z,14Z)-2OH(5,6)/24:0); PC(20:3(8Z,11Z,14Z)-2OH(5,6)/24:1(15Z)); PC(20:3(8Z,11Z,14Z)-2OH(5,6)/2:0); PC(20:3(8Z,11Z,14Z)-2OH(5,6)/DiMe(11,3)); PC(20:3(8Z,11Z,14Z)-2OH(5,6)/DiMe(11,5)); PC(20:3(8Z,11Z,14Z)-2OH(5,6)/DiMe(13,5)); PC(20:3(8Z,11Z,14Z)-2OH(5,6)/DiMe(9,3)); PC(20:3(8Z,11Z,14Z)-2OH(5,6)/DiMe(9,5)); PC(20:3(8Z,11Z,14Z)-2OH(5,6)/P-16:0); PC(20:3(8Z,11Z,14Z)-2OH(5,6)/P-18:0); PC(20:3(8Z,11Z,14Z)-2OH(5,6)/P-18:1(11Z)); PC(20:3(8Z,11Z,14Z)-2OH(5,6)/P-18:1(9Z)); PC(20:3(8Z,11Z,14Z)-O(5,6)/14:0); PC(20:3(8Z,11Z,14Z)-O(5,6)/14:1(9Z)); PC(20:3(8Z,11Z,14Z)-O(5,6)/15:0); PC(20:3(8Z,11Z,14Z)-O(5,6)/16:0); PC(20:3(8Z,11Z,14Z)-O(5,6)/16:1(9Z)); PC(20:3(8Z,11Z,14Z)-O(5,6)/17:0); PC(20:3(8Z,11Z,14Z)-O(5,6)/18:0); PC(20:3(8Z,11Z,14Z)-O(5,6)/18:1(11Z)); PC(20:3(8Z,11Z,14Z)-O(5,6)/18:1(9Z)); PC(20:3(8Z,11Z,14Z)-O(5,6)/18:2(9Z,12Z)); PC(20:3(8Z,11Z,14Z)-O(5,6)/18:3(6Z,9Z,12Z)); PC(20:3(8Z,11Z,14Z)-O(5,6)/18:3(9Z,12Z,15Z)); PC(20:3(8Z,11Z,14Z)-O(5,6)/18:4(6Z,9Z,12Z,15Z)); PC(20:3(8Z,11Z,14Z)-O(5,6)/20:0); PC(20:3(8Z,11Z,14Z)-O(5,6)/20:1(11Z)); PC(20:3(8Z,11Z,14Z)-O(5,6)/20:2(11Z,14Z)); PC(20:3(8Z,11Z,14Z)-O(5,6)/20:3(5Z,8Z,11Z)); PC(20:3(8Z,11Z,14Z)-O(5,6)/20:3(8Z,11Z,14Z)); PC(20:3(8Z,11Z,14Z)-O(5,6)/20:4(5Z,8Z,11Z,14Z)); PC(20:3(8Z,11Z,14Z)-O(5,6)/20:4(8Z,11Z,14Z,17Z)); PC(20:3(8Z,11Z,14Z)-O(5,6)/20:5(5Z,8Z,11Z,14Z,17Z)); PC(20:3(8Z,11Z,14Z)-O(5,6)/22:0); PC(20:3(8Z,11Z,14Z)-O(5,6)/22:1(13Z)); PC(20:3(8Z,11Z,14Z)-O(5,6)/22:2(13Z,16Z)); PC(20:3(8Z,11Z,14Z)-O(5,6)/22:3(10Z,13Z,16Z)); PC(20:3(8Z,11Z,14Z)-O(5,6)/22:4(7Z,10Z,13Z,16Z)); PC(20:3(8Z,11Z,14Z)-O(5,6)/22:5(4Z,7Z,10Z,13Z,16Z)); PC(20:3(8Z,11Z,14Z)-O(5,6)/22:5(7Z,10Z,13Z,16Z,19Z)); PC(20:3(8Z,11Z,14Z)-O(5,6)/22:6(4Z,7Z,10Z,13Z,16Z,19Z)); PC(20:3(8Z,11Z,14Z)-O(5,6)/24:0); PC(20:3(8Z,11Z,14Z)-O(5,6)/24:1(15Z)); PC(20:3(8Z,11Z,14Z)-O(5,6)/2:0); PC(20:3(8Z,11Z,14Z)-O(5,6)/DiMe(11,3)); PC(20:3(8Z,11Z,14Z)-O(5,6)/DiMe(11,5)); PC(20:3(8Z,11Z,14Z)-O(5,6)/DiMe(13,5)); PC(20:3(8Z,11Z,14Z)-O(5,6)/DiMe(9,3)); PC(20:3(8Z,11Z,14Z)-O(5,6)/DiMe(9,5)); PC(20:3(8Z,11Z,14Z)-O(5,6)/P-16:0); PC(20:3(8Z,11Z,14Z)-O(5,6)/P-18:0); PC(20:3(8Z,11Z,14Z)-O(5,6)/P-18:1(11Z)); PC(20:3(8Z,11Z,14Z)-O(5,6)/P-18:1(9Z)); PC(20:3(8Z,11Z,14Z)/18:1(12Z)-2OH(9,10)); PC(20:3(8Z,11Z,14Z)/18:1(12Z)-O(9S,10R)); PC(20:3(8Z,11Z,14Z)/18:1(9Z)-O(12,13)); PC(20:3(8Z,11Z,14Z)/18:2(10E,12Z)+=O(9)); PC(20:3(8Z,11Z,14Z)/18:2(9Z,11E)+=O(13)); PC(20:3(8Z,11Z,14Z)/18:3(10,12,15)-OH(9)); PC(20:3(8Z,11Z,14Z)/18:3(9,11,15)-OH(13)); PC(20:3(8Z,11Z,14Z)/20:3(5Z,11Z,14Z)-O(8,9)); PC(20:3(8Z,11Z,14Z)/20:3(5Z,8Z,11Z)-O(14R,15S)); PC(20:3(8Z,11Z,14Z)/20:3(5Z,8Z,14Z)-O(11S,12R)); PC(20:3(8Z,11Z,14Z)/20:3(6,8,11)-OH(5)); PC(20:3(8Z,11Z,14Z)/20:3(8Z,11Z,14Z)-2OH(5,6)); PC(20:3(8Z,11Z,14Z)/20:3(8Z,11Z,14Z)-O(5,6)); PC(20:3(8Z,11Z,14Z)/20:4(5E,8Z,12Z,14Z)-OH(11R)); PC(20:3(8Z,11Z,14Z)/20:4(5Z,7E,11Z,14Z)-OH(9)); PC(20:3(8Z,11Z,14Z)/20:4(5Z,8Z,10E,14Z)-OH(12S)); PC(20:3(8Z,11Z,14Z)/20:4(5Z,8Z,11Z,13E)+=O(15)); PC(20:3(8Z,11Z,14Z)/20:4(5Z,8Z,11Z,13E)-OH(15S)); PC(20:3(8Z,11Z,14Z)/20:4(5Z,8Z,11Z,14Z)-OH(16R)); PC(20:3(8Z,11Z,14Z)/20:4(5Z,8Z,11Z,14Z)-OH(17)); PC(20:3(8Z,11Z,14Z)/20:4(5Z,8Z,11Z,14Z)-OH(18R)); PC(20:3(8Z,11Z,14Z)/20:4(5Z,8Z,11Z,14Z)-OH(19S)); PC(20:3(8Z,11Z,14Z)/20:4(5Z,8Z,11Z,14Z)-OH(20)); PC(20:3(8Z,11Z,14Z)/20:4(6E,8Z,11Z,13E)-2OH(5S,15S)); PC(20:3(8Z,11Z,14Z)/20:4(6E,8Z,11Z,14Z)+=O(5)); PC(20:3(8Z,11Z,14Z)/20:4(6E,8Z,11Z,14Z)-OH(5S)); PC(20:3(8Z,11Z,14Z)/20:4(6Z,8E,10E,14Z)-2OH(5S,12R)); PC(20:3(8Z,11Z,14Z)/20:4(7E,9E,11Z,13E)-3OH(5S,6R,15S)); PC(20:3(8Z,11Z,14Z)/20:4(8Z,11Z,14Z,17Z)-2OH(5S,6R)); PC(20:3(8Z,11Z,14Z)/20:5(5Z,8Z,10E,14Z,17Z)-OH(12)); PC(20:3(8Z,11Z,14Z)/20:5(5Z,8Z,11Z,14Z,16E)-OH(18)); PC(20:3(8Z,11Z,14Z)/20:5(5Z,8Z,11Z,14Z,16E)-OH(18R)); PC(20:3(8Z,11Z,14Z)/20:5(6E,8Z,11Z,14Z,17Z)-OH(5)); PC(20:3(8Z,11Z,14Z)/20:5(7Z,9Z,11E,13E,17Z)-3OH(5,6,15)); PC(20:3(8Z,11Z,14Z)/22:5(4Z,7Z,10Z,13Z,19Z)-O(16,17)); PC(20:3(8Z,11Z,14Z)/22:6(4Z,7Z,10Z,12E,16Z,19Z)-OH(14)); PC(20:3(8Z,11Z,14Z)/22:6(4Z,7Z,10Z,13E,15E,19Z)-OH(17)); PC(20:3(8Z,11Z,14Z)/22:6(4Z,7Z,11E,13Z,15E,19Z)-2OH(10S,17)); PC(20:3(8Z,11Z,14Z)/22:6(4Z,8Z,10Z,13Z,16Z,19Z)-OH(7)); PC(20:3(8Z,11Z,14Z)/22:6(5Z,7Z,10Z,13Z,16Z,19Z)-OH(4)); PC(20:3(8Z,11Z,14Z)/22:6(5Z,8E,10Z,13Z,15E,19Z)-2OH(7S, 17S)); PC(20:3(8Z,11Z,14Z)/5-iso PGF2VI); PC(20:3(8Z,11Z,14Z)/6 keto-PGF1alpha); PC(20:3(8Z,11Z,14Z)/LTE4); PC(20:3(8Z,11Z,14Z)/PGD1); PC(20:3(8Z,11Z,14Z)/PGD2); PC(20:3(8Z,11Z,14Z)/PGE1); PC(20:3(8Z,11Z,14Z)/PGE2); PC(20:3(8Z,11Z,14Z)/PGF1alpha); PC(20:3(8Z,11Z,14Z)/PGF2alpha); PC(20:3(8Z,11Z,14Z)/PGJ2); PC(20:3(8Z,11Z,14Z)/TXB2); PC(20:4(5E,8Z,12Z,14Z)-OH(11R)/14:0); PC(20:4(5E,8Z,12Z,14Z)-OH(11R)/14:1(9Z)); PC(20:4(5E,8Z,12Z,14Z)-OH(11R)/15:0); PC(20:4(5E,8Z,12Z,14Z)-OH(11R)/16:0); PC(20:4(5E,8Z,12Z,14Z)-OH(11R)/16:1(9Z)); PC(20:4(5E,8Z,12Z,14Z)-OH(11R)/17:0); PC(20:4(5E,8Z,12Z,14Z)-OH(11R)/18:0); PC(20:4(5E,8Z,12Z,14Z)-OH(11R)/18:1(11Z)); PC(20:4(5E,8Z,12Z,14Z)-OH(11R)/18:1(9Z)); PC(20:4(5E,8Z,12Z,14Z)-OH(11R)/18:2(9Z,12Z)); PC(20:4(5E,8Z,12Z,14Z)-OH(11R)/18:3(6Z,9Z,12Z)); PC(20:4(5E,8Z,12Z,14Z)-OH(11R)/18:3(9Z,12Z,15Z)); PC(20:4(5E,8Z,12Z,14Z)-OH(11R)/18:4(6Z,9Z,12Z,15Z)); PC(20:4(5E,8Z,12Z,14Z)-OH(11R)/20:0); PC(20:4(5E,8Z,12Z,14Z)-OH(11R)/20:1(11Z)); PC(20:4(5E,8Z,12Z,14Z)-OH(11R)/20:2(11Z,14Z)); PC(20:4(5E,8Z,12Z,14Z)-OH(11R)/20:3(5Z,8Z,11Z)); PC(20:4(5E,8Z,12Z,14Z)-OH(11R)/20:3(8Z,11Z,14Z)); PC(20:4(5E,8Z,12Z,14Z)-OH(11R)/20:4(5Z,8Z,11Z,14Z)); PC(20:4(5E,8Z,12Z,14Z)-OH(11R)/20:4(8Z,11Z,14Z,17Z)); PC(20:4(5E,8Z,12Z,14Z)-OH(11R)/20:5(5Z,8Z,11Z,14Z,17Z)); PC(20:4(5E,8Z,12Z,14Z)-OH(11R)/22:0); PC(20:4(5E,8Z,12Z,14Z)-OH(11R)/22:1(13Z)); PC(20:4(5E,8Z,12Z,14Z)-OH(11R)/22:2(13Z,16Z)); PC(20:4(5E,8Z,12Z,14Z)-OH(11R)/22:3(10Z,13Z,16Z)); PC(20:4(5E,8Z,12Z,14Z)-OH(11R)/22:4(7Z,10Z,13Z,16Z)); PC(20:4(5E,8Z,12Z,14Z)-OH(11R)/22:5(4Z,7Z,10Z,13Z,16Z)); PC(20:4(5E,8Z,12Z,14Z)-OH(11R)/22:5(7Z,10Z,13Z,16Z,19Z)); PC(20:4(5E,8Z,12Z,14Z)-OH(11R)/22:6(4Z,7Z,10Z,13Z,16Z,19Z)); PC(20:4(5E,8Z,12Z,14Z)-OH(11R)/24:0)

Protein: Cytosolic phospholipase A2 gamma (gene PLA2G4C, UniProt Q9UP65, HMDBP00529, locus 19q13.3); also called Phospholipase A2 group IVC, cPLA2-gamma (part 4 of 10)